Path2Models BMID000000140920: Histidine metabolism
Organism: Rahnella aquatilis (strain ATCC 33071 / DSM 4594 / JCM 1683 / NBRC 105701 / NCIMB 13365 / CIP 78.65)
15 reactions and 15 genes.
The model assigns no subsystems; reactions are grouped by the KEGG pathway of their KEGG reaction, so a group may be only a fragment of its pathway. Arrows are two-way because the pipeline did not curate directions.

1. 4-imidazolone-5-propanoate amidohydrolase (MNXR55662_i), EC 3.5.2.7
   H(+) + H2O + 4-Imidazolone-5-propanoate ⇌ H(+) + N-formimidoyl-L-glutamate(1-)  (intracellular)
   Genes: Rahaq2_2260
   KEGG R02288

2. N-Formimino-L-glutamate formiminohydrolase (MNXR33152_i), EC 3.5.3.8
   H2O + N-formimidoyl-L-glutamate(1-) ⇌ formamide + L-glutamate  (intracellular)
   Genes: Rahaq2_2259
   KEGG R02285

3. 5-Amino-2-oxopentanoate:2-oxoglutarate aminotransferase (MNXR31722_i), EC 2.6.1.9
   3-(imidazol-4-yl)-2-oxopropyl phosphate(2-) + L-glutamate ⇌ L-histidinol phosphate(1-) + 2-oxoglutarate  (intracellular)
   Genes: Rahaq2_1841 or Rahaq2_2269
   KEGG R03243

4. L-Histidinol-phosphate phosphohydrolase (MNXR2969_i), EC 3.1.3.15
   L-histidinol(1+) + phosphate ⇌ L-histidinol phosphate(1-) + H2O  (intracellular)
   Genes: Rahaq2_1840
   KEGG R03013

5. R04558 (MNXR31741_i), EC 2.4.2.-, 4.1.3.-
   H(+) + D-erythro-1-(imidazol-4-yl)glycerol 3-phosphate(2-) + 5-amino-1-(5-phospho-D-ribosyl)imidazole-4-carboxamide(2-) + L-glutamate ⇌ 5-[(5-phospho-1-deoxy-D-ribulos-1-ylimino)methylamino]-1-(5-phospho-D-ribosyl)imidazole-4-carboxamide + L-glutamine zwitterion  (intracellular)
   Genes: Rahaq2_1837 or Rahaq2_1839
   KEGG R04558

6. N-(5'-Phospho-D-ribosylformimino)-5-amino-1- (5''-phospho-D-ribosyl)-4-imidazolecarboxamide ketol-isomerase (MNXR4439_i), EC 5.3.1.16
   1-(5-phospho-D-ribosyl)-5-[(5-phospho-D-ribosylamino)methylideneamino]imidazole-4-carboxamide(4-) ⇌ 5-[(5-phospho-1-deoxy-D-ribulos-1-ylimino)methylamino]-1-(5-phospho-D-ribosyl)imidazole-4-carboxamide  (intracellular)
   Genes: Rahaq2_1838
   KEGG R04640

7. 5-Formiminotetrahydrofolate:L-glutamate N-formiminotransferase (MNXR32839_i), EC 2.1.2.5, 4.3.1.4
   L-glutamate + 5-formimidoyltetrahydrofolate(2-) ⇌ N-formimidoyl-L-glutamate(1-) + (6S)-5,6,7,8-tetrahydrofolate  (intracellular)
   Genes: Rahaq2_2259
   KEGG R02287

8. 4,5-Dihydro-4-oxo-5-imidazolepropanoate hydro-lyase (MNXR56038_i), EC 4.2.1.49
   H(+) + 4-Imidazolone-5-propanoate ⇌ H(+) + H2O + trans-urocanate  (intracellular)
   Genes: Rahaq2_2268
   KEGG R02914

9. L-histidine ammonia-lyase (urocanate-forming) (MNXR2963_i), EC 4.3.1.3
   NH4(+) + trans-urocanate ⇌ L-histidine zwitterion  (intracellular)
   Genes: Rahaq2_2099 or Rahaq2_2267
   KEGG R01168

10. L-histidinal:NAD+ oxidoreductase (MNXR59227_i), EC 1.1.1.23
   H2O + L-histidinal + NAD(+) ⇌ 2 H(+) + NADH(2-) + L-histidine zwitterion  (intracellular)
   Genes: Rahaq2_1842 or Rahaq2_2276
   KEGG R01163

11. L-Histidinol:NAD+ oxidoreductase (MNXR58251_i), EC 1.1.1.23
   H(+) + NADH(2-) + L-histidinal ⇌ L-histidinol(1+) + NAD(+)  (intracellular)
   Genes: Rahaq2_1842 or Rahaq2_2276
   KEGG R03012

12. 1-(5-phospho-D-ribosyl)-ATP:diphosphate phospho-alpha-D-ribosyl-transferase (MNXR55088_i), EC 2.4.2.17
   ATP + 5-phosphoribosyl diphosphate ⇌ diphosphate(3-) + 1-(5-phospho-D-ribosyl)-ATP  (intracellular)
   Genes: Rahaq2_1843
   KEGG R01071

13. Phosphoribosyl-ATP pyrophosphohydrolase (MNXR4426_i), EC 3.6.1.31
   H(+) + diphosphate(3-) + 1-(5-phosphoribosyl)-5'-AMP ⇌ 1-(5-phospho-D-ribosyl)-ATP + H2O  (intracellular)
   Genes: Rahaq2_1836
   KEGG R04035

14. D-erythro-1-(Imidazol-4-yl)glycerol 3-phosphate hydro-lyase (MNXR3090_i), EC 4.2.1.19
   3-(imidazol-4-yl)-2-oxopropyl phosphate(2-) + H2O ⇌ D-erythro-1-(imidazol-4-yl)glycerol 3-phosphate(2-)  (intracellular)
   Genes: Rahaq2_1840
   KEGG R03457

15. 1-(5-phospho-D-ribosyl)-AMP 1,6-hydrolase (MNXR4424_i), EC 3.5.4.19
   1-(5-phospho-D-ribosyl)-5-[(5-phospho-D-ribosylamino)methylideneamino]imidazole-4-carboxamide(4-) ⇌ 1-(5-phosphoribosyl)-5'-AMP + H2O  (intracellular)
   Genes: Rahaq2_1836
   KEGG R04037